AGORA2 Escherichia coli KTE86: Zeatin biosynthesis
Organism: Escherichia coli KTE86
3 reactions and 5 genes.

1. 2-Isopentenyl-diphosphate:ATP delta2-isopentenyltransferase
   ATP + Dimethylallyl diphosphate + proton <=> Isopentenyladenosine-5-triphosphate + Diphosphate  (cytosol)
   Genes: WP_000764750.1 or A1W5_RS04035

2. O-Acetyl-L-serine acetate-lyase (adding N6-substituted adenine)
   O-Acetyl-L-serine + trans-Zeatin <=> Acetate + proton + Lupinate  (cytosol)
   Genes: WP_001082216.1 or WP_001109185.1 or WP_001192278.1

3. 2-Isopentenyl-diphosphate:ADP delta2-isopentenyltransferase
   ADP + Dimethylallyl diphosphate + proton <=> Isopnetenyladenosine-5-diphosphate + Diphosphate  (cytosol)
   Genes: WP_000764750.1 or A1W5_RS04035

Genes: WP_000764750.1, A1W5_RS04035, WP_001082216.1, WP_001109185.1, WP_001192278.1